Rhodosporidium toruloides-GEM_v1.3.0 (ranaabarghout/kinGEMs): Glutathione metabolism
Organism: Rhodotorula toruloides NP11
30 reactions and 26 genes.
The model file names no subsystems; reactions are grouped by the subsystem or pathway that their identifiers have in BiGG, VMH, KEGG or MetaCyc, so a group may be only a fragment of its pathway.

1. isocitrate dehydrogenase (NADP+), peroxisomal, EC 1.1.1.42
   isocitrate + NADP(+) -> 2-oxoglutarate + CO2 + NADPH  (peroxisome)
   Genes: RHTO_04315
   Note: Included by getModelFromHomology

2. ornithine decarboxylase, EC 4.1.1.17
   H+ + ornithine -> CO2 + putrescine  (cytoplasm)
   Genes: RHTO_05034
   Note: Included by getModelFromHomology

3. spermidine synthase, EC 2.5.1.16
   putrescine + S-adenosylmethioninamine -> 5'-S-methyl-5'-thioadenosine + H+ + spermidine  (cytoplasm)
   Genes: RHTO_04540
   Note: Included by getModelFromHomology

4. spermine synthase, EC 2.5.1.22
   S-adenosylmethioninamine + spermidine -> 5'-S-methyl-5'-thioadenosine + H+ + spermine  (cytoplasm)
   Genes: RHTO_04540
   Note: Included by getModelFromHomology

5. ribonucleotide reductase, EC 1.17.4.1
   ADP + TRX1 -> dADP + H2O + TRX1 disulphide  (cytoplasm)
   Genes: RHTO_01070 or RHTO_04356 or RHTO_06445
   Note: Included by getModelFromHomology

6. ribonucleotide reductase, EC 1.17.4.1
   ADP + TRX1 -> dADP + H2O + TRX1 disulphide  (nucleus)
   Genes: RHTO_01070 or RHTO_04356 or RHTO_06445
   Note: Included by getModelFromHomology

7. ribonucleotide reductase, EC 1.17.4.1
   CDP + TRX1 -> dCDP + H2O + TRX1 disulphide  (cytoplasm)
   Genes: RHTO_01070 or RHTO_04356 or RHTO_06445
   Note: Included by getModelFromHomology

8. ribonucleotide reductase, EC 1.17.4.1
   CDP + TRX1 -> dCDP + H2O + TRX1 disulphide  (nucleus)
   Genes: RHTO_01070 or RHTO_04356 or RHTO_06445
   Note: Included by getModelFromHomology

9. ribonucleotide reductase, EC 1.17.4.1
   GDP + TRX1 -> dGDP + H2O + TRX1 disulphide  (cytoplasm)
   Genes: RHTO_01070 or RHTO_04356 or RHTO_06445
   Note: Included by getModelFromHomology

10. ribonucleotide reductase, EC 1.17.4.1
   GDP + TRX1 -> dGDP + H2O + TRX1 disulphide  (nucleus)
   Genes: RHTO_01070 or RHTO_04356 or RHTO_06445
   Note: Included by getModelFromHomology

11. thioredoxin reductase (NADPH), EC 1.8.1.7, 1.8.1.9
   H+ + NADPH + TRX1 disulphide -> NADP(+) + TRX1  (mitochondrion)
   Genes: (RHTO_05321 and RHTO_06693) or (RHTO_05321 and RHTO_03104)
   Note: Included by getModelFromHomology

12. isocitrate dehydrogenase, EC 1.1.1.42
   isocitrate + NADP(+) -> 2-oxoglutarate + CO2 + NADPH  (mitochondrion)
   Genes: RHTO_04315
   Note: Included by getModelFromHomology

13. Glutathione S-transferase 1 (EC 2.5.1.18) (GST-I)
   RX + glutathione -> HX + R-S-glutathione  (endoplasmic reticulum)
   Genes: RHTO_00450
   Note: Included by getModelFromHomology

14. 5-oxo-L-proline amidohydrolase (ATP-hydrolysing), EC 3.5.2.9
   ATP + 2 H2O + 5-oxo-L-proline -> ADP + H+ + L-glutamate + phosphate  (cytoplasm)
   Genes: RHTO_02952 or RHTO_04009 or RHTO_04010 or RHTO_05313
   Note: Included by getModelFromHomology

15. gamma-glutamylcysteine synthetase, EC 6.3.2.2
   ATP + L-cysteine + L-glutamate -> ADP + H+ + L-gamma-glutamyl-L-cysteine + phosphate  (cytoplasm)
   Genes: RHTO_06095
   Note: Included by getModelFromHomology

16. glutathione synthetase, EC 6.3.2.3
   ATP + L-gamma-glutamyl-L-cysteine + L-glycine -> ADP + glutathione + H+ + phosphate  (cytoplasm)
   Genes: RHTO_07794
   Note: Included by getModelFromHomology

17. g-glutamyltransferase, EC 2.3.2.2, 3.4.19.13
   glutathione + L-alanine -> L-cysteinylglycine + L-gamma-glutamyl-L-alanine  (cytoplasm)
   Genes: RHTO_07703
   Note: Included by getModelFromHomology

18. L-cysteinylglycine dipeptidase, EC 3.4.13.-
   H2O + L-cysteinylglycine -> L-cysteine + L-glycine  (cytoplasm)
   Genes: RHTO_06921
   Note: Included by getModelFromHomology

19. glutathione peridoxase, EC 1.11.1.15, 1.11.1.9
   2 glutathione + hydrogen peroxide -> glutathione disulfide + 2 H2O  (cytoplasm)
   Genes: RHTO_00225 or RHTO_07569
   Note: Included by getModelFromHomology

20. glutathione oxidoreductase, EC 1.8.1.7
   glutathione disulfide + H+ + NADPH -> 2 glutathione + NADP(+)  (cytoplasm)
   Genes: (RHTO_04201 and RHTO_03104) or (RHTO_05219 and RHTO_03104)
   Note: Included by getModelFromHomology

21. Glutathione S-transferase 1 (EC 2.5.1.18) (GST-I)
   glutathione + RX -> HX + R-S-glutathione  (cytoplasm)
   Genes: RHTO_00710
   Note: Included by getModelFromHomology

22. glutathione gamma-glutamylaminopeptidase, EC 3.4.19.13
   glutathione + H2O -> L-cysteinylglycine + L-glutamate  (cytoplasm)
   Genes: RHTO_06762
   Note: Included by getModelFromHomology

23. glucose 6-phosphate dehydrogenase, EC 1.1.1.49
   D-glucose 6-phosphate + NADP(+) -> 6-O-phosphono-D-glucono-1,5-lactone + H+ + NADPH  (cytoplasm)
   Genes: RHTO_07853
   Note: Included by getModelFromHomology

24. isocitrate dehydrogenase (NADP), EC 1.1.1.42
   isocitrate + NADP(+) -> 2-oxoglutarate + CO2 + NADPH  (cytoplasm)
   Genes: RHTO_04315
   Note: Included by getModelFromHomology

25. phosphogluconate dehydrogenase, EC 1.1.1.44
   6-phospho-D-gluconate + NADP(+) -> CO2 + D-ribulose 5-phosphate + NADPH  (cytoplasm)
   Genes: RHTO_02788
   Note: Included by getModelFromHomology

26. Glutathione S-transferase omega-like 2 (EC 2.5.1.18) (Extracellular mutant protein 4) (Glutathione-dependent dehydroascorbate reductase) (EC 1.8.5.1)
   RX + glutathione -> HX + R-S-glutathione  (peroxisome)
   Genes: RHTO_00710
   Note: Included by getModelFromHomology

27. Cys-Gly metallodipeptidase DUG1 (EC 3.4.13.-) (Deficient in utilization of glutathione protein 1) (GSH degradosomal complex subunit DUG1)
   H2O + R-S-Cysteinylglycine -> L-glycine + S-Substituted L-cysteine  (cytoplasm)
   Genes: RHTO_06921
   Note: Included by getModelFromHomology

28. 5-oxo-L-proline amidohydrolase (ATP-hydrolysing), EC 3.5.2.9
   5-oxoproline + ATP + 2 H2O -> ADP + L-glutamate + phosphate  (cytoplasm)
   Genes: RHTO_02952 or RHTO_04009 or RHTO_04010 or RHTO_05313
   Note: Included by getModelFromHomology

29. glutathione oxidoreductase, EC 1.8.1.7
   glutathione disulfide + H+ + NADPH -> 2 glutathione + NADP(+)  (mitochondrion)
   Genes: RHTO_04201 and RHTO_03104
   Note: Included by getModelFromHomology

30. glutathione peroxidase, mitochondria
   2 glutathione + hydrogen peroxide -> glutathione disulfide + 2 H2O  (mitochondrion)
   Genes: RHTO_04201
   Note: Included by getModelFromHomology

Genes: RHTO_07703, RHTO_06095, RHTO_07853, RHTO_04201, RHTO_03104, RHTO_05219, RHTO_00225, RHTO_07569, RHTO_07794, RHTO_04315, RHTO_05034, RHTO_02788, RHTO_01070, RHTO_04356, RHTO_06445, RHTO_04540, RHTO_05321, RHTO_06693, RHTO_00450, RHTO_00710, RHTO_02952, RHTO_04009, RHTO_04010, RHTO_05313, RHTO_06921, RHTO_06762